A KEGG organism pathway
Organism: Desulfovibrio legallii GTC18478
Projected from a reference pathway through KEGG orthologs, so not all of it need apply to this organism.
Only part of this genome's gene assignments is listed here.

Reaction sequence 1:
1. Acetyl-CoA <=> Acetyl phosphate. Acetyl-CoA + Orthophosphate <=> CoA + Acetyl phosphate (R00230, EC 2.3.1.8). Catalysed by phosphate acetyltransferase: pta (GTC18478_11910).
2. Acetyl phosphate <=> Acetate. ATP + Acetate <=> ADP + Acetyl phosphate (R00315, EC 2.7.2.1). Catalysed by acetate kinase: GTC18478_11900.

Further reactions:
* 2-Oxoglutarate <=> Isocitrate. Isocitrate + NADP+ <=> 2-Oxoglutarate + CO2 + NADPH + H+ (R00267, EC 1.1.1.42). Catalysed by isocitrate dehydrogenase: icd (GTC18478_07960).
* Oxaloacetate + Acetyl-CoA <=> Citrate. Citrate + CoA <=> Acetyl-CoA + H2O + Oxaloacetate (R00351, EC 2.3.3.3). Catalysed by citrate (Re)-synthase: GTC18478_07970.
* Isocitrate <=> Oxalosuccinate. Isocitrate + NADP+ <=> Oxalosuccinate + NADPH + H+ (R01899, EC 1.1.1.42). Catalysed by isocitrate dehydrogenase: icd.
* Oxalosuccinate <=> 2-Oxoglutarate. Oxalosuccinate <=> 2-Oxoglutarate + CO2 (R00268, EC 1.1.1.42). Catalysed by isocitrate dehydrogenase: icd.
* 2-Oxoglutarate <=> L-Glutamate. L-Glutamate + NADP+ + H2O <=> 2-Oxoglutarate + Ammonia + NADPH + H+ (R00248, EC 1.4.1.4). Catalysed by glutamate dehydrogenase (NADP+): gdhA (GTC18478_02650).
* 3-Phospho-D-glyceroyl phosphate <=> D-Glyceraldehyde 3-phosphate. D-Glyceraldehyde 3-phosphate + Orthophosphate + NAD+ <=> 3-Phospho-D-glyceroyl phosphate + NADH + H+ (R01061, EC 1.2.1.12). Catalysed by glyceraldehyde 3-phosphate dehydrogenase (phosphorylating): gap_2 (GTC18478_11620).
* D-Fructose 1,6-bisphosphate <=> D-Fructose 6-phosphate. D-Fructose 1,6-bisphosphate + H2O <=> D-Fructose 6-phosphate + Orthophosphate (R00762, EC 3.1.3.11). Catalysed by fructose-1,6-bisphosphatase II: glpX (GTC18478_14050).
* Acetate <=> Acetyl-CoA. ATP + Acetate + CoA <=> AMP + Diphosphate + Acetyl-CoA (R00235, EC 6.2.1.1). Catalysed by acetyl-CoA synthetase: acs (GTC18478_05150).
* D-Fructose 6-phosphate <=> D-Fructose 1,6-bisphosphate. ATP + D-Fructose 6-phosphate <=> ADP + D-Fructose 1,6-bisphosphate (R00756, EC 2.7.1.11). Catalysed by 6-phosphofructokinase 1: GTC18478_18110.
* Sulfate <=> Adenylyl sulfate. ATP + Sulfate <=> Diphosphate + Adenylyl sulfate (R00529, EC 2.7.7.4). Catalysed by sulfate adenylyltransferase: sat (GTC18478_10160).
* Glycolaldehyde <=> Glycolate. Glycolaldehyde + NAD+ + H2O <=> Glycolate + NADH + H+ (R01333, EC 1.2.1.21). Catalysed by lactaldehyde dehydrogenase / glycolaldehyde dehydrogenase: aldA (GTC18478_04820).
* Pyruvate <=> Phosphoenolpyruvate. ATP + Pyruvate <=> ADP + Phosphoenolpyruvate (R00200, EC 2.7.1.40). Catalysed by pyruvate kinase: pyk (GTC18478_19600).
* L-Glutamate <=> L-Glutamyl-tRNA(Glu). tRNA(Glu) + L-Glutamate + ATP <=> L-Glutamyl-tRNA(Glu) + Diphosphate + AMP (R05578, EC 6.1.1.17). Catalysed by glutamyl-tRNA synthetase: gltX (GTC18478_00280).
* L-Glutamyl-tRNA(Glu) <=> (S)-4-Amino-5-oxopentanoate. L-Glutamyl-tRNA(Glu) + NADPH + H+ <=> (S)-4-Amino-5-oxopentanoate + tRNA(Glu) + NADP+ (R04109, EC 1.2.1.70). Catalysed by glutamyl-tRNA reductase: hemA (GTC18478_16660).
* Hydroxymethylbilane <=> Uroporphyrinogen III. Hydroxymethylbilane <=> Uroporphyrinogen III + H2O (R03165, EC 4.2.1.75). Catalysed by uroporphyrinogen III methyltransferase / synthase: cobA (GTC18478_13050).
* Uroporphyrinogen III <=> Precorrin 2. 2 S-Adenosyl-L-methionine + Uroporphyrinogen III <=> 2 S-Adenosyl-L-homocysteine + Precorrin 2 (R03194, EC 2.1.1.107). Catalysed by uroporphyrinogen III methyltransferase / synthase: cobA.
* Urea <=> HCO3- + Ammonia. Urea + 2 H2O <=> HCO3- + 2 Ammonia (R13420, EC 3.5.1.5). Catalysed by urease subunit alpha: ureC (GTC18478_07170).
* D-Glucose 1-phosphate <=> alpha-D-Glucose 6-phosphate (R00959, EC 5.4.2.2). Catalysed by phosphoglucomutase: pgm (GTC18478_18870).
* (S)-Lactaldehyde <=> (S)-Lactate. (S)-Lactaldehyde + NAD+ + H2O <=> (S)-Lactate + NADH + H+ (R01446, EC 1.2.1.22). Catalysed by lactaldehyde dehydrogenase / glycolaldehyde dehydrogenase: aldA.
* LL-2,6-Diaminoheptanedioate <=> meso-2,6-Diaminoheptanedioate (R02735, EC 5.1.1.7). Catalysed by diaminopimelate epimerase: dapF (GTC18478_15990).
* 2,3,4,5-Tetrahydrodipicolinate <=> (2S,4S)-4-Hydroxy-2,3,4,5-tetrahydrodipicolinate. 2,3,4,5-Tetrahydrodipicolinate + NAD+ + H2O <=> (2S,4S)-4-Hydroxy-2,3,4,5-tetrahydrodipicolinate + NADH + H+ (R04198, EC 1.17.1.8). Catalysed by 4-hydroxy-tetrahydrodipicolinate reductase: dapB (GTC18478_15930).
* 2,3,4,5-Tetrahydrodipicolinate <=> (2S,4S)-4-Hydroxy-2,3,4,5-tetrahydrodipicolinate. 2,3,4,5-Tetrahydrodipicolinate + NADP+ + H2O <=> (2S,4S)-4-Hydroxy-2,3,4,5-tetrahydrodipicolinate + NADPH + H+ (R04199, EC 1.17.1.8). Catalysed by 4-hydroxy-tetrahydrodipicolinate reductase: dapB.

This pathway is Microbial metabolism in diverse environments - Desulfovibrio legallii GTC18478.
KEGG pathway dlg01120
Class: Pathway map

Modules complete in this genome:
* Phosphate acetyltransferase-acetate kinase pathway, acetyl-CoA => acetate (M00579)
